Glutathione metabolism in Acinetobacter parvus DSM 16617 = CIP 108168
Subsystem of 981333.9 (emmamglass/ProbioticsAndWomensHealth), a genome-scale metabolic model of Acinetobacter parvus DSM 16617 = CIP 108168. It holds 11 reactions and 14 genes.
The model file names no subsystems; reactions are grouped by the subsystem or pathway that their identifiers have in BiGG, VMH, KEGG or MetaCyc, so a group may be only a fragment of its pathway.
Gene identifiers with a prefix, such as hpaz:K756_11830, appear to be sequence matches in KEGG and can belong to other species.

- R-S-Glutathione + H2O ⇌ R-S-Cysteinylglycine + L-Glutamate in the cytosol. (5-Glutamyl)-peptide:amino-acid 5-glutamyltransferase (EC 2.3.2.2), encoded by hpaz:K756_11830.
- H2O + GSH ⇌ L-Glutamate + Cys-Gly in the cytosol. Glutathione Gamma-Glutamylaminopeptidase (EC 2.3.2.2, 3.4.19.13), encoded by hpaz:K756_11830.
- ATP + L-Glutamate + L-Cysteine → ADP + Phosphate + H+ + gamma-Glutamylcysteine in the cytosol. Gamma-Glutamylcysteine Synthetase (EC 6.3.2.2), encoded by ads:FPL17_14895 or fre:Franean1_2292.
- Glycine + gamma-Glutamylcysteine + ATP → GSH + ADP + Phosphate + H+ in the cytosol. Glutathione Synthase (EC 6.3.2.3), encoded by ads:FPL17_15100.
- H2O2 + 2 GSH → 2 H2O + Oxidized glutathione in the cytosol. GLUTATHIONE PEROXIDASE 6 (EC 1.11.1.9), encoded by ads:FPL17_15095 or ahl:AHTJS_15975 or ahl:AHTJS_08960.
- NADPH + H+ + Oxidized glutathione ⇌ NADP + 2 GSH in the cytosol. Glutathione Reductase (Nadph) (EC 1.6.4.2, 1.8.1.7), encoded by ads:FPL17_06020.
- L-Amino acid + GSH ⇌ (5-L-Glutamyl)-L-amino acid + Cys-Gly in the cytosol. Glutathione:L-Amino-Acid 5-Glutamyltransferase (EC 2.3.2.2), encoded by hpaz:K756_11830.
- Cys-Gly + H2O ⇌ Glycine + L-Cysteine in the cytosol. L-cysteinylglycine dipeptidase (EC 3.4.11.1, 3.4.11.2, 3.4.11.23), encoded by tid:Thein_1728 or ajn:BVL33_00010 or ads:FPL17_07555.
- R-S-Cysteinylglycine + H2O ⇌ R-S-Alanine + Glycine in the cytosol. Cytosol Aminopeptidase (EC 3.4.11.1, 3.4.11.2, 3.4.11.23), encoded by tid:Thein_1728 or ajn:BVL33_00010 or ads:FPL17_07555.
- Cadaverine + S-Adenosylmethioninamine ⇌ Aminopropylcadaverine + H+ + 5-Methylthioadenosine in the cytosol. S-adenosylmethioninamine:cadaverine 3-aminopropyltransferase (EC 2.5.1.16), encoded by ppun:PP4_30960.
- NADP + Isocitrate → NADPH + CO2 + 2-Oxoglutarate in the cytosol. Isocitrate Dehydrogenase (Nadp+) (EC 1.1.1.42), encoded by ajn:BVL33_13035 or ajn:BVL33_13050.

Genes: ads:FPL17_15100, tid:Thein_1728, ajn:BVL33_00010, ads:FPL17_07555, ads:FPL17_15095, ahl:AHTJS_15975, ahl:AHTJS_08960, hpaz:K756_11830, ppun:PP4_30960, ajn:BVL33_13035, ajn:BVL33_13050, ads:FPL17_14895, fre:Franean1_2292, ads:FPL17_06020